AGORA2 Klebsiella sp M5al: Purine synthesis
Organism: Klebsiella sp M5al
13 reactions and 12 genes.
Reactions are grouped by the subsystem they have in other AGORA2 strains.

reaction | equation | compartment | EC | gene rule | PMID
adenylsuccinate lyase | N6-(1,2-Dicarboxyethyl)-AMP ⇌ AMP + Fumarate | cytoplasm | 4.3.2.2 | Klebsiella_sp_M5al__.RAST.CDS.2215 | -
adenylosuccinate lyase | (S)-2-[5-Amino-1-(5-phospho-D-ribosyl)imidazole-4-carboxamido]succinate ⇌ 5-Amino-1-(5-Phospho-D-ribosyl)imidazole-4-carboxamide + Fumarate | cytoplasm | 4.3.2.2 | Klebsiella_sp_M5al__.RAST.CDS.2215 | -
Phosphoribosylaminoimidazolecarboxamide Formyltransferase | 10-Formyltetrahydrofolate + 5-Amino-1-(5-Phospho-D-ribosyl)imidazole-4-carboxamide ⇌ 5-Formamido-1-(5-phospho-D-ribosyl)imidazole-4-carboxamide + 5,6,7,8-Tetrahydrofolate | cytoplasm | 2.1.2.3 | Klebsiella_sp_M5al__.RAST.CDS.298 and Klebsiella_sp_M5al__.RAST.CDS.298 | -
IMP Cyclohydrolase | Water + IMP ⇌ 5-Formamido-1-(5-phospho-D-ribosyl)imidazole-4-carboxamide | cytoplasm | 2.1.2.3, 3.5.4.10 | Klebsiella_sp_M5al__.RAST.CDS.298 and Klebsiella_sp_M5al__.RAST.CDS.298 | -
Glutamine Phosphoribosyldiphosphate Amidotransferase | L-glutamine + Water + 5-Phospho-alpha-D-ribose 1-diphosphate → L-glutamate + Diphosphate + 5-Phospho-beta-D-ribosylamine | cytoplasm | 2.4.2.14 | Klebsiella_sp_M5al__.RAST.CDS.4089 | -
phosphoribosylglycinamide synthetase | ATP + Glycine + 5-Phospho-beta-D-ribosylamine → ADP + N1-(5-Phospho-D-ribosyl)glycinamide + proton + hydrogenphosphate | cytoplasm | 6.3.4.13 | Klebsiella_sp_M5al__.RAST.CDS.297 | -
phosphoribosylglycinamide formyltransferase, irreversible | 10-Formyltetrahydrofolate + N1-(5-Phospho-D-ribosyl)glycinamide → N2-Formyl-N1-(5-phospho-D-ribosyl)glycinamide + proton + 5,6,7,8-Tetrahydrofolate | cytoplasm | 2.1.2.2 | Klebsiella_sp_M5al__.RAST.CDS.4203 | -
Phosphoribosylformylglycinamidine Synthase | ATP + N2-Formyl-N1-(5-phospho-D-ribosyl)glycinamide + L-glutamine + Water → ADP + 2-(Formamido)-N1-(5-phospho-D-ribosyl)acetamidine + L-glutamate + proton + hydrogenphosphate | cytoplasm | 6.3.5.3 | Klebsiella_sp_M5al__.RAST.CDS.4261 and unknown gene and Klebsiella_sp_M5al__.RAST.CDS.4261 | -
phosphoribosylaminoimidazole synthase | ATP + 2-(Formamido)-N1-(5-phospho-D-ribosyl)acetamidine → ADP + 5-amino-1-(5-phospho-D-ribosyl)imidazole + 2 proton + hydrogenphosphate | cytoplasm | 6.3.3.1 | Klebsiella_sp_M5al__.RAST.CDS.4202 | -
Phosphoribosylaminoimidazole carboxylase | 5-amino-1-(5-phospho-D-ribosyl)imidazole + ATP + Bicarbonate → 5-amino-1-(5-phospho-D-ribosyl)imidazole-4-carboxylate + ADP + proton + hydrogenphosphate | cytoplasm | 4.1.1.21 | Klebsiella_sp_M5al__.RAST.CDS.1383 and Klebsiella_sp_M5al__.RAST.CDS.1384 | -
phosphoribosylaminoimidazolesuccinocarboxamide synthase | 5-amino-1-(5-phospho-D-ribosyl)imidazole-4-carboxylate + L-aspartate + ATP → (S)-2-[5-Amino-1-(5-phospho-D-ribosyl)imidazole-4-carboxamido]succinate + ADP + proton + hydrogenphosphate | cytoplasm | 6.3.2.6 | Klebsiella_sp_M5al__.RAST.CDS.4189 | -
GAR transformylase-T | ATP + Formate + N1-(5-Phospho-D-ribosyl)glycinamide → ADP + N2-Formyl-N1-(5-phospho-D-ribosyl)glycinamide + proton + hydrogenphosphate | cytoplasm | 2.1.2.- | Klebsiella_sp_M5al__.RAST.CDS.3625 | -
Insosine Kinase | ATP + Inosine → ADP + proton + IMP | cytoplasm | 2.7.1.73 | Klebsiella_sp_M5al__.RAST.CDS.1338 | -

Genes: Klebsiella_sp_M5al__.RAST.CDS.2215, Klebsiella_sp_M5al__.RAST.CDS.298, Klebsiella_sp_M5al__.RAST.CDS.1383, Klebsiella_sp_M5al__.RAST.CDS.1384, Klebsiella_sp_M5al__.RAST.CDS.4203, Klebsiella_sp_M5al__.RAST.CDS.3625, Klebsiella_sp_M5al__.RAST.CDS.4089, Klebsiella_sp_M5al__.RAST.CDS.1338, Klebsiella_sp_M5al__.RAST.CDS.297, Klebsiella_sp_M5al__.RAST.CDS.4202, Klebsiella_sp_M5al__.RAST.CDS.4189, Klebsiella_sp_M5al__.RAST.CDS.4261